# Cardiolipin Biosynthesis CL(13:0/15:0/18:2(9Z,11Z)/22:0) (SMP0666654)

Organism: Rattus norvegicus
Category: Metabolite Pathway / Metabolic
Propagated by homology from SMP0225957

## Description
Cardiolipin (CL) is an important component of the inner mitochondrial membrane where it constitutes about 20% of the total lipid composition. It is essential for the optimal function of numerous enzymes that are involved in mitochondrial energy metabolism (Wikipedia). Cardiolipin biosynthesis occurs mainly in the mitochondria, but there also exists an alternative synthesis route for CDP-diacylglycerol that takes place in the endoplasmic reticulum. This second route may supplement this pathway. All membrane-localized enzymes are coloured dark green in the image. First, dihydroxyacetone phosphate (or glycerone phosphate) from glycolysis is used by the cytosolic enzyme glycerol-3-phosphate dehydrogenase [NAD(+)] to synthesize sn-glycerol 3-phosphate. Second, the mitochondrial outer membrane enzyme glycerol-3-phosphate acyltransferase esterifies an acyl-group to the sn-1 position of sn-glycerol 3-phosphate to form 1-acyl-sn-glycerol 3-phosphate (lysophosphatidic acid or LPA). Third, the enzyme 1-acyl-sn-glycerol-3-phosphate acyltransferase converts LPA into phosphatidic acid (PA or 1,2-diacyl-sn-glycerol 3-phosphate) by esterifying an acyl-group to the sn-2 position of the glycerol backbone. PA is then transferred to the inner mitochondrial membrane to continue cardiolipin synthesis. Fourth, magnesium-dependent phosphatidate cytidylyltransferase catalyzes the conversion of PA into CDP-diacylglycerol. Fifth, CDP-diacylglycerol--glycerol-3-phosphate 3-phosphatidyltransferase synthesizes phosphatidylglycerophosphate (PGP). Sixth, phosphatidylglycerophosphatase and protein-tyrosine phosphatase dephosphorylates PGP to form phosphatidylglycerol (PG). Last, cardiolipin synthase catalyzes the synthesis of cardiolipin by transferring a phosphatidyl group from a second CDP-diacylglycerol to PG. It requires a divalent metal cation cofactor.

## References
PMID 15057822, PMID 22673903, PMID 15489334, PMID 15632090